One subsystem of AGORA2 Escherichia coli BCE030 MS 09, a genome-scale metabolic model of Escherichia coli BCE030 MS 09, version 2.01: 9 reactions and 10 genes.

1. (S)-3-Hydroxybutanoyl-coa[c] 3-epimerase, EC 5.1.2.3
   (S)-3-hydroxybutanoyl-CoA(4-) ⇌ (R)-3-hydroxybutanoyl-CoA(4-)  (cytosol)
   Genes: (ECBCE030MS09_RS12425 or ECBCE030MS09_RS04610) or (ECBCE030MS09_RS04610 or ECBCE030MS09_RS12425)

2. Acetyl-CoA:acetoacetyl-CoA transferase, reversible, EC 2.8.3.8
   Acetoacetyl-CoA + Acetate ⇌ Acetoacetate + Acetyl-CoA  (cytosol)
   Genes: (ECBCE030MS09_RS13020 or ECBCE030MS09_RS15815) and (ECBCE030MS09_RS13025 or ECBCE030MS09_RS15815)

3. (R)-3-Hydroxybutanoate:NAD+ oxidoreductase, EC 1.1.1.30
   (R)-3-hydroxybutyrate + NAD+ ⇌ Acetoacetate + H+ + NADH  (cytosol)
   Genes: ECBCE030MS09_RS10460

4. Acetyl-CoA:butyrate-CoA transferase, reversible, EC 2.8.3.8
   Acetate + Butanoyl-CoA ⇌ Acetyl-CoA + Butyrate  (cytosol)
   Genes: (ECBCE030MS09_RS13020 or ECBCE030MS09_RS15815) and (ECBCE030MS09_RS15815 or ECBCE030MS09_RS13025)

5. glutaryl-CoA dehydrogenase, EC 1.3.8.6
   FAD + glutaryl-CoA(5-) + H+ → crotonoyl-CoA(4-) + CO2 + FADH2  (cytosol)

6. acyl-CoA dehydrogenase (butanoyl-CoA), EC 1.3.8.1
   crotonoyl-CoA(4-) + H+ + NADH ⇌ Butanoyl-CoA + NAD+  (cytosol)
   Genes: ECBCE030MS09_RS22775

7. malate decarboxylating oxidoreductase (decarboxylating), EC 1.1.1.83
   D-Malate + NAD+ → CO2 + NADH + Pyruvate  (cytosol)
   Genes: ECBCE030MS09_RS15155 and ECBCE030MS09_RS15155

8. succinate-semialdehyde dehydrogenase (NAD), reversible, EC 1.2.1.16, 1.2.1.24
   H2O + NAD+ + Succinic semialdehyde ⇌ 2 H+ + NADH + Succinate  (cytosol)
   Genes: ECBCE030MS09_RS16585

9. succinate-semialdehyde dehydrogenase (NADP), reversible, EC 1.2.1.16
   H2O + NADP+ + Succinic semialdehyde ⇌ 2 H+ + NADPH + Succinate  (cytosol)
   Genes: ECBCE030MS09_RS10825

Subsystem: Butanoate metabolism